# O-Antigen nucleotide sugar biosynthesis - Salmonella enterica subsp. enterica serovar Typhimurium UK-1
KEGG pathway sej00541
Organism: Salmonella enterica subsp. enterica serovar Typhimurium UK-1 (Prokaryotes > Bacteria > Enterobacteria > Salmonella)
Derived from the reference map by orthology, which does not show that the pathway is active here.
Class: Metabolism > Glycan biosynthesis and metabolism

[CDP-Abe biosynthesis, Glc-1P => CDP-Abe (module M01030, complete in this genome)]
(1) D-Glucose 1-phosphate <=> CDP-glucose. CTP + D-Glucose 1-phosphate <=> Diphosphate + CDP-glucose (R00956, EC 2.7.7.33). Catalysed by glucose-1-phosphate cytidylyltransferase: rfbF (STMUK_2122).
(2) CDP-glucose => CDP-4-dehydro-6-deoxy-D-glucose. CDP-glucose <=> CDP-4-dehydro-6-deoxy-D-glucose + H2O (R02426, EC 4.2.1.45). Catalysed by CDP-glucose 4,6-dehydratase: rfbG (STMUK_2121).
(3) CDP-4-dehydro-6-deoxy-D-glucose => CDP-4-dehydro-3,6-dideoxy-D-glucose. CDP-4-dehydro-3,6-dideoxy-D-glucose + NAD+ + H2O <=> CDP-4-dehydro-6-deoxy-D-glucose + NADH + H+ (R03391, EC 1.17.1.1). Catalysed by CDP-4-dehydro-6-deoxyglucose reductase, E3: rfbI (STMUK_2123); CDP-4-dehydro-6-deoxyglucose reductase, E1: rfbH (STMUK_2120). Alternatively: CDP-4-dehydro-3,6-dideoxy-D-glucose + NADP+ + H2O <=> CDP-4-dehydro-6-deoxy-D-glucose + NADPH + H+ (R03392, EC 1.17.1.1). Catalysed by CDP-4-dehydro-6-deoxyglucose reductase, E3: rfbI; CDP-4-dehydro-6-deoxyglucose reductase, E1: rfbH.
(4) CDP-4-dehydro-3,6-dideoxy-D-glucose => CDP-abequose. CDP-4-dehydro-3,6-dideoxy-D-glucose + NADPH + H+ <=> CDP-abequose + NADP+ (R08711, EC 1.1.1.341). Catalysed by CDP-abequose synthase: rfbJ (STMUK_2119).

[dTDP-L-Rha biosynthesis, Glc-1P => dTDP-L-Rha (module M00793, complete in this genome)]
(1) D-Glucose 1-phosphate => dTDP-glucose. dTTP + D-Glucose 1-phosphate <=> Diphosphate + dTDP-glucose (R02328, EC 2.7.7.24). Catalysed by glucose-1-phosphate thymidylyltransferase: rfbA (STMUK_2125).
(2) dTDP-glucose => dTDP-4-oxo-6-deoxy-D-glucose. dTDP-glucose <=> dTDP-4-oxo-6-deoxy-D-glucose + H2O (R06513, EC 4.2.1.46). Catalysed by dTDP-glucose 4,6-dehydratase: rfbB (STMUK_2127), rffG (STMUK_3908).
(3) dTDP-4-oxo-6-deoxy-D-glucose <=> dTDP-4-dehydro-beta-L-rhamnose (R06514, EC 5.1.3.13). Catalysed by dTDP-4-dehydrorhamnose 3,5-epimerase: rfbC (STMUK_2124).
(4) dTDP-4-dehydro-beta-L-rhamnose => dTDP-L-rhamnose. dTDP-L-rhamnose + NADP+ <=> dTDP-4-dehydro-beta-L-rhamnose + NADPH + H+ (R02777, EC 1.1.1.133). Catalysed by dTDP-4-dehydrorhamnose reductase: rfbD (STMUK_2126).

[dTDP-D-Fuc4NAc biosynthesis, Glc-1P => dTDP-D-Fuc4NAc (module M01025, complete in this genome)]
(1) D-Glucose 1-phosphate => dTDP-glucose. Reaction R02328 (rfbA), as in step 1 of module M00793.
(2) dTDP-glucose => dTDP-4-oxo-6-deoxy-D-glucose. Reaction R06513 (rfbB, rffG), as in step 2 of module M00793.
(3) dTDP-4-oxo-6-deoxy-D-glucose => dTDP-4-amino-4,6-dideoxy-D-galactose. dTDP-4-amino-4,6-dideoxy-D-galactose + 2-Oxoglutarate <=> dTDP-4-oxo-6-deoxy-D-glucose + L-Glutamate (R04438, EC 2.6.1.59). Catalysed by dTDP-4-amino-4,6-dideoxygalactose transaminase: wecE (STMUK_3911).
(4) dTDP-4-amino-4,6-dideoxy-D-galactose => dTDP-4-acetamido-4,6-dideoxy-alpha-D-galactose. Acetyl-CoA + dTDP-4-amino-4,6-dideoxy-D-galactose <=> CoA + dTDP-4-acetamido-4,6-dideoxy-alpha-D-galactose (R10142, EC 2.3.1.210). Catalysed by dTDP-4-amino-4,6-dideoxy-D-galactose acyltransferase: wecD (STMUK_3910).

[GDP-L-Fuc biosynthesis, GDP-Man => GDP-L-Fuc (module M01016, complete in this genome)]
(1) GDP-mannose => GDP-4-dehydro-6-deoxy-D-mannose. GDP-mannose <=> GDP-4-dehydro-6-deoxy-D-mannose + H2O (R00888, EC 4.2.1.47). Catalysed by GDPmannose 4,6-dehydratase: gmd (STMUK_2139).
(2) GDP-4-dehydro-6-deoxy-D-mannose => GDP-L-fucose. GDP-L-fucose + NADP+ <=> GDP-4-dehydro-6-deoxy-D-mannose + NADPH + H+ (R05692, EC 1.1.1.271). Catalysed by GDP-L-fucose synthase: wcaG (STMUK_2138).

[UDP-ManNAcA biosynthesis, UDP-GlcNAc => UDP-ManNAcA (module M01014, complete in this genome)]
(1) UDP-N-acetyl-alpha-D-glucosamine <=> UDP-N-acetyl-D-mannosamine (R00420, EC 5.1.3.14). Catalysed by UDP-N-acetylglucosamine 2-epimerase (non-hydrolysing): wecB (STMUK_3906).
(2) UDP-N-acetyl-D-mannosamine => UDP-N-acetyl-D-mannosaminouronate. UDP-N-acetyl-D-mannosamine + 2 NAD+ + H2O <=> UDP-N-acetyl-D-mannosaminouronate + 2 NADH + 2 H+ (R03317, EC 1.1.1.336). Catalysed by UDP-N-acetyl-D-mannosaminuronic acid dehydrogenase: wecC (STMUK_3907).

[Further reactions]
* UDP-glucose => UDP-glucuronate. UDP-glucose + H2O + 2 NAD+ <=> UDP-glucuronate + 2 NADH + 2 H+ (R00286, EC 1.1.1.22). Catalysed by UDPglucose 6-dehydrogenase: udg (STMUK_2110).
* D-Mannose 1-phosphate <=> GDP-mannose. GTP + D-Mannose 1-phosphate <=> Diphosphate + GDP-mannose (R00885, EC 2.7.7.13). Catalysed by mannose-1-phosphate guanylyltransferase: manC (STMUK_2135), rfbM (STMUK_2114).
* D-Glucose 1-phosphate <=> UDP-glucose. UTP + D-Glucose 1-phosphate <=> Diphosphate + UDP-glucose (R00289, EC 2.7.7.9). Catalysed by UTP--glucose-1-phosphate uridylyltransferase: galU (STMUK_1725), galF (STMUK_2128).
* N-Acetyl-alpha-D-glucosamine 1-phosphate => UDP-N-acetyl-alpha-D-glucosamine. UTP + N-Acetyl-alpha-D-glucosamine 1-phosphate <=> Diphosphate + UDP-N-acetyl-alpha-D-glucosamine (R00416, EC 2.7.7.23). Catalysed by bifunctional UDP-N-acetylglucosamine pyrophosphorylase / glucosamine-1-phosphate N-acetyltransferase: glmU (STMUK_3851).

[Other genes on the map]
* galE (STMUK_0781): UDP-galactose-4-epimerase [K01784; EC 5.1.3.2]
* STMUK_0725: putative UDP-galactopyranose mutase [K01854; EC 5.4.99.9]
* manA (STMUK_1431): mannose-6-phosphate isomerase [K01809; EC 5.3.1.8]
* rfbK (STMUK_2113): phosphomannomutase [K01840; EC 5.4.2.8]
* cpsG (STMUK_2134): phosphomannomutase [K01840; EC 5.4.2.8]

[Modules complete in this genome]
* CMP-KDO biosynthesis, ribulose-5P => CMP-KDO (M00063)
* ADP-LDmanHep biosynthesis, sedoheptulose-7P => ADP-LDmanHep (M00064)
* Und-P-alpha-L-Ara4N biosynthesis, UDP-Glc => UDP-L-Ara4FN => Und-P-alpha-L-Ara4N (M00761)
* dTDP-L-Rha biosynthesis, Glc-1P => dTDP-L-Rha (M00793)
* GDP-L-Fuc biosynthesis, GDP-Man => GDP-L-Fuc (M01016)
* CDP-Abe biosynthesis, Glc-1P => CDP-Abe (M01030)
* UDP-ManNAcA biosynthesis, UDP-GlcNAc => UDP-ManNAcA (M01014)
* dTDP-D-Fuc4NAc biosynthesis, Glc-1P => dTDP-D-Fuc4NAc (M01025)
